# Cardiolipin Biosynthesis CL(22:5(7Z,10Z,13Z,16Z,19Z)/20:2(11Z,14Z)/16:1(9Z)/20:4(5Z,8Z,11Z,14Z)) (SMP0713747)

Organism: Rattus norvegicus
Category: Metabolite Pathway / Metabolic

## Summary
Cardiolipin (CL) is an important component of the inner mitochondrial membrane where it constitutes about 20% of the total lipid composition. It is essential for the optimal function of numerous enzymes that are involved in mitochondrial energy metabolism (Wikipedia). Cardiolipin biosynthesis occurs mainly in the mitochondria, but there also exists an alternative synthesis route for CDP-diacylglycerol that takes place in the endoplasmic reticulum. This second route may supplement this pathway. All membrane-localized enzymes are coloured dark green in the image. First, dihydroxyacetone phosphate (or glycerone phosphate) from glycolysis is used by the cytosolic enzyme glycerol-3-phosphate dehydrogenase [NAD(+)] to synthesize sn-glycerol 3-phosphate. Second, the mitochondrial outer membrane enzyme glycerol-3-phosphate acyltransferase esterifies an acyl-group to the sn-1 position of sn-glycerol 3-phosphate to form 1-acyl-sn-glycerol 3-phosphate (lysophosphatidic acid or LPA). Third, the enzyme 1-acyl-sn-glycerol-3-phosphate acyltransferase converts LPA into phosphatidic acid (PA or 1,2-diacyl-sn-glycerol 3-phosphate) by esterifying an acyl-group to the sn-2 position of the glycerol backbone. PA is then transferred to the inner mitochondrial membrane to continue cardiolipin synthesis. Fourth, magnesium-dependent phosphatidate cytidylyltransferase catalyzes the conversion of PA into CDP-diacylglycerol. Fifth, CDP-diacylglycerol--glycerol-3-phosphate 3-phosphatidyltransferase synthesizes phosphatidylglycerophosphate (PGP). Sixth, phosphatidylglycerophosphatase and protein-tyrosine phosphatase dephosphorylates PGP to form phosphatidylglycerol (PG). Last, cardiolipin synthase catalyzes the synthesis of cardiolipin by transferring a phosphatidyl group from a second CDP-diacylglycerol to PG. It requires a divalent metal cation cofactor.

## References
PMID 15057822, PMID 22673903, PMID 15489334, PMID 15632090